bin31.mdl (vicru93/Community-scale-metabolic-modelling-in-AD): Cysteine and methionine metabolism
Organism: an organism or community that the file does not name
14 reactions and 15 genes.
The model file names no subsystems; reactions are grouped by the subsystem or pathway that their identifiers have in BiGG, VMH, KEGG or MetaCyc, so a group may be only a fragment of its pathway.

- Acetyl-CoA + L-Serine → CoA + O-Acetyl-L-serine in the cytosol. acetyl-CoA:L-serine O-acetyltransferase (EC 2.3.1.30), encoded by bin31_SPAdes_re-assembly_contigs.fa_assembly.RAST.CDS.2068 and bin31_SPAdes_re-assembly_contigs.fa_assembly.RAST.CDS.2068_mRNA. Rhea 24563; KEGG R00586; MetaNetX MNXR104275.
- H2S + O-Succinyl-L-homoserine → Succinate + Homocysteine in the cytosol. O4-succinyl-L-homoserine:hydrogen sulfide S-(3-amino-3-carboxypropyl)transferase (EC 2.5.1.48, 2.5.1.-), encoded by bin31_SPAdes_re-assembly_contigs.fa_assembly.RAST.CDS.2390. Rhea 27829; KEGG R01288; MetaNetX MNXR104382, MNXR138828.
- Homocysteine + 5-Methyltetrahydrofolate ⇌ L-Methionine + Tetrahydrofolate in the cytosol. 5-Methyltetrahydrofolate:L-homocysteine S-methyltransferase (EC 2.1.1.13), encoded by bin31_SPAdes_re-assembly_contigs.fa_assembly.RAST.CDS.450 and bin31_SPAdes_re-assembly_contigs.fa_assembly.RAST.CDS.450_mRNA. Rhea 11175, 11173; KEGG R00946; MetaNetX MNXR139019, MNXR141853.
- H2O + ATP + L-Methionine → Phosphate + PPi + S-Adenosyl-L-methionine + H+ in the cytosol. ATP:L-methionine S-adenosyltransferase (EC 2.5.1.6), encoded by bin31_SPAdes_re-assembly_contigs.fa_assembly.RAST.CDS.1166 and bin31_SPAdes_re-assembly_contigs.fa_assembly.RAST.CDS.1166_mRNA. Rhea 21081, 21083; KEGG R00177; MetaNetX MNXR101407.
- S-Adenosyl-L-methionine + H+ → CO2 + S-Adenosylmethioninamine in the cytosol. S-adenosyl-L-methionine carboxy-lyase [(5-deoxy-5-adenosyl)(3-aminopropyl)methylsulfonium-forming] (EC 4.1.1.50), no gene assigned. Rhea 15984, 15982; KEGG R00178; MetaNetX MNXR95455.
- S-Adenosylmethioninamine + Putrescine → H+ + 5-Methylthioadenosine + Spermidine in the cytosol. S-Adenosylmethioninamine:putrescine 3-aminopropyltransferase (EC 2.5.1.16), no gene assigned. Rhea 12724; KEGG R01920; MetaNetX MNXR95860.
- H2O + 5-Methylthioadenosine → 5-Methylthio-D-ribose + Adenine in the cytosol. Methylthioadenosine methylthioribohydrolase (EC 3.2.2.16, 3.2.2.9), no gene assigned. Rhea 13618, 13620; KEGG R01401; MetaNetX MNXR138642, MNXR101744.
- H2O + L-Methionine + trdox ⇌ L-Methionine S-oxide + trdrd in the cytosol. L-methionine:oxidized-thioredoxin S-oxidoreductase (EC 1.8.4.13, 1.8.4.14), encoded by (bin31_SPAdes_re-assembly_contigs.fa_assembly.RAST.CDS.1651_mRNA and bin31_SPAdes_re-assembly_contigs.fa_assembly.RAST.CDS.1651) or (bin31_SPAdes_re-assembly_contigs.fa_assembly.RAST.CDS.951_mRNA and bin31_SPAdes_re-assembly_contigs.fa_assembly.RAST.CDS.951). KEGG R02025; MetaNetX MNXR101484.
- H2S2O3 + O-Acetyl-L-homoserine + trdrd → Acetate + H+ + Sulfite + Homocysteine + trdox in the cytosol. O-acetyl-L-homoserine acetate-lyase (L-homocysteine forming), encoded by bin31_SPAdes_re-assembly_contigs.fa_assembly.RAST.CDS.2390. KEGG R02026; MetaNetX MNXR138033, MNXR95622.
- Acetyl-CoA + L-Homoserine → CoA + O-Acetyl-L-homoserine in the cytosol. Acetyl-CoA:L-homoserine O-acetyltransferase (EC 2.3.1.31), encoded by bin31_SPAdes_re-assembly_contigs.fa_assembly.RAST.CDS.2389 and bin31_SPAdes_re-assembly_contigs.fa_assembly.RAST.CDS.2389_mRNA. Rhea 13704; KEGG R01776; MetaNetX MNXR100736.
- H2S + O-Acetyl-L-homoserine → Acetate + Homocysteine in the cytosol. O-acetyl-L-homoserine:hydrogen sulfide S-(3-amino-3-carboxypropyl)transferase (EC 2.5.1.49, 4.2.99.10), encoded by bin31_SPAdes_re-assembly_contigs.fa_assembly.RAST.CDS.2390. Rhea 27825; KEGG R01287; MetaNetX MNXR138035, MNXR95631.
- H2O + S-Adenosyl-homocysteine → Homocysteine + Adenosine in the cytosol. S-Adenosyl-L-homocysteine hydrolase (EC 3.3.1.1), encoded by bin31_SPAdes_re-assembly_contigs.fa_assembly.RAST.CDS.756 and bin31_SPAdes_re-assembly_contigs.fa_assembly.RAST.CDS.756_mRNA. Rhea 21711; KEGG R00192; MetaNetX MNXR138021, MNXR95492.
- H+ + H2S + phosphoserine → Phosphate + L-Cysteine in the cytosol. O-phospho-L-serine:hydrogen-sulfide 2-amino-2-carboxyethyltransferase (EC 2.5.1.65), no gene assigned. Rhea 10255; KEGG R07274; MetaNetX MNXR110957.
- L-Cysteine + O-Succinyl-L-homoserine → Succinate + H+ + (2R)-2-azaniumyl-4-{[(2R)-2-azaniumyl-2-carboxylatoethyl]sulfanyl}butanoate in the cytosol. O-Succinyl-L-homoserine succinate-lyase (adding cysteine) (EC 4.2.99.9, 2.5.1.48), encoded by bin31_SPAdes_re-assembly_contigs.fa_assembly.RAST.CDS.2390. Rhea 20400, 20398; KEGG R03260; MetaNetX MNXR104380.

Genes: bin31_SPAdes_re-assembly_contigs.fa_assembly.RAST.CDS.2068, bin31_SPAdes_re-assembly_contigs.fa_assembly.RAST.CDS.2068_mRNA, bin31_SPAdes_re-assembly_contigs.fa_assembly.RAST.CDS.2390, bin31_SPAdes_re-assembly_contigs.fa_assembly.RAST.CDS.1166, bin31_SPAdes_re-assembly_contigs.fa_assembly.RAST.CDS.1166_mRNA, bin31_SPAdes_re-assembly_contigs.fa_assembly.RAST.CDS.1651_mRNA, bin31_SPAdes_re-assembly_contigs.fa_assembly.RAST.CDS.1651, bin31_SPAdes_re-assembly_contigs.fa_assembly.RAST.CDS.951_mRNA, bin31_SPAdes_re-assembly_contigs.fa_assembly.RAST.CDS.951, bin31_SPAdes_re-assembly_contigs.fa_assembly.RAST.CDS.2389, bin31_SPAdes_re-assembly_contigs.fa_assembly.RAST.CDS.2389_mRNA, bin31_SPAdes_re-assembly_contigs.fa_assembly.RAST.CDS.450, bin31_SPAdes_re-assembly_contigs.fa_assembly.RAST.CDS.450_mRNA, bin31_SPAdes_re-assembly_contigs.fa_assembly.RAST.CDS.756, bin31_SPAdes_re-assembly_contigs.fa_assembly.RAST.CDS.756_mRNA